Phenylalanine metabolism in Streptococcus pneumoniae GA41317
Subsystem of AGORA2 Streptococcus pneumoniae GA41317, a genome-scale metabolic model of Streptococcus pneumoniae GA41317, version 2.01. It holds 11 reactions and 12 genes.

1. 3-deoxy-D-arabino-heptulosonate 7-phosphate synthetase, EC 4.1.2.15
   D-Erythrose 4-phosphate + Water + Phosphoenolpyruvate => 2-Dehydro-3-deoxy-D-arabino-heptonate 7-phosphate + hydrogenphosphate  (cytosol)
   Genes: (SPAR69_RS11240 or SPAR69_RS11245) and unknown genes
   MetaNetX MNXR1486

2. 3-dehydroquinate synthase, EC 4.2.3.4
   2-Dehydro-3-deoxy-D-arabino-heptonate 7-phosphate => 3-Dehydroquinate + hydrogenphosphate  (cytosol)
   Genes: SPAR69_RS09795
   MetaNetX MNXR1594

3. 3-dehydroquinate dehydratase, irreversible, EC 4.2.1.10
   3-Dehydroquinate => 3-Dehydroshikimate + Water  (cytosol)
   Genes: SPAR69_RS09805
   MetaNetX MNXR55233

4. shikimate dehydrogenase, EC 1.1.1.25
   3-Dehydroshikimate + proton + Nicotinamide adenine dinucleotide phosphate - reduced <=> Nicotinamide adenine dinucleotide phosphate + Shikimate  (cytosol)
   Genes: SPAR69_RS09800
   MetaNetX MNXR55917

5. shikimate kinase, EC 2.7.1.71
   ATP + Shikimate => ADP + proton + Shikimate 5-phosphate  (cytosol)
   Genes: 760810.3.1362_1.peg
   MetaNetX MNXR4842

6. 3-phosphoshikimate 1-carboxyvinyltransferase, EC 2.5.1.19
   Phosphoenolpyruvate + Shikimate 5-phosphate <=> 5-O-(1-Carboxyvinyl)-3-phosphoshikimate + hydrogenphosphate  (cytosol)
   Genes: 760810.3.1363_6.peg
   MetaNetX MNXR4464

7. chorismate synthase, EC 4.2.3.5
   5-O-(1-Carboxyvinyl)-3-phosphoshikimate => chorismate + hydrogenphosphate  (cytosol)
   Genes: 760810.3.1366.peg
   MetaNetX MNXR1160

8. chorismate mutase, EC 5.4.99.5
   chorismate => Prephenate  (cytosol)
   Genes: 760810.3.1288_10.peg
   MetaNetX MNXR1159

9. L-arogenate:2-oxoglutarate aminotransferase, EC 2.6.1.57
   L-Arogenate + Oxaloacetate <=> L-aspartate + Prephenate  (cytosol)
   Genes: 760810.3.1536_21.peg or 760810.3.68_18.peg
   MetaNetX MNXR8691

10. prephenate dehydratase, EC 4.2.1.51
   proton + Prephenate => Carbon dioxide + Water + keto-phenylpyruvate  (cytosol)
   Genes: 760810.3.1361_13.peg
   MetaNetX MNXR4404

11. Phenylalanine Transaminase, EC 2.6.1.1, 2.6.1.42, 2.6.1.5, 2.6.1.57, 2.6.1.58, 2.6.1.9
   2-Oxoglutarate + L-phenylalanine <=> L-glutamate + keto-phenylpyruvate  (cytosol)
   Genes: 760810.3.1536_21.peg or 760810.3.68_18.peg
   Rhea 25155; KEGG R00694; MetaNetX MNXR102631

Genes: 760810.3.1288_10.peg, 760810.3.1366.peg, SPAR69_RS11240, SPAR69_RS11245, SPAR69_RS09795, SPAR69_RS09805, 760810.3.1536_21.peg, 760810.3.68_18.peg, 760810.3.1361_13.peg, 760810.3.1363_6.peg, SPAR69_RS09800, 760810.3.1362_1.peg